Pentose phosphate pathway in Bifidobacterium longum subsp. longum KACC 91563
Subsystem of Path2Models BMID000000141018, a genome-scale metabolic model of Bifidobacterium longum subsp. longum KACC 91563. It holds 16 reactions and 16 genes.
The model assigns no subsystems; reactions are grouped by the KEGG pathway of their KEGG reaction, so a group may be only a fragment of its pathway. Arrows are two-way because the pipeline did not curate directions.

1. D-fructose-1,6-bisphosphate D-glyceraldehyde-3-phosphate-lyase (glycerone-phosphate-forming) (MNXR2184_i), EC 4.1.2.13
   D-fructofuranose 1,6-bisphosphate(4-) <-> D-glyceraldehyde 3-phosphate + glycerone phosphate  (intracellular)
   Genes: BLNIAS_02699

2. Sedoheptulose-7-phosphate:D-glyceraldehyde-3-phosphate glycolaldehyde transferase (MNXR56324_i), EC 2.2.1.1
   sedoheptulose 7-phosphate(2-) + D-glyceraldehyde 3-phosphate <-> D-xylulose 5-phosphate(2-) + D-ribose 5-phosphate  (intracellular)
   Genes: BLNIAS_01365

3. ATP:D-ribose-5-phosphate diphosphotransferase (MNXR55861_i), EC 2.7.6.1
   H(+) + AMP + 5-phosphoribosyl diphosphate <-> ATP + D-ribose 5-phosphate  (intracellular)
   Genes: BLNIAS_01811 or BLNIAS_02501

4. ATP:D-ribose 5-phosphotransferase (MNXR57089_i), EC 2.7.1.15
   H(+) + ADP + D-ribose 5-phosphate <-> ATP + beta-D-ribose  (intracellular)
   Genes: BLNIAS_00639 or BLNIAS_01153

5. D-ribose-5-phosphate aldose-ketose-isomerase (MNXR55894_i), EC 5.3.1.20, 5.3.1.6
   D-ribulose 5-phosphate(2-) <-> D-ribose 5-phosphate  (intracellular)
   Genes: BLNIAS_00341

6. D-Ribose 1,5-phosphomutase (MNXR55844_i), EC 5.4.2.2, 5.4.2.7
   alpha-D-ribose 1-phosphate(2-) <-> D-ribose 5-phosphate  (intracellular)
   Genes: BLNIAS_00353

7. D-Ribulose-5-phosphate 3-epimerase (MNXR4653_i), EC 5.1.3.1
   D-xylulose 5-phosphate(2-) <-> D-ribulose 5-phosphate(2-)  (intracellular)
   Genes: BLNIAS_01449

8. 6-phospho-D-gluconate:NADP+ 2-oxidoreductase (decarboxylating) (MNXR2793_i), EC 1.1.1.-, 1.1.1.44
   CO(2) + D-ribulose 5-phosphate(2-) + NADPH <-> 6-phosphonatooxy-D-gluconate + NADP(+)  (intracellular)
   Genes: BLNIAS_02541

9. 6-Phospho-D-glucono-1,5-lactone lactonohydrolase (MNXR4190_i), EC 3.1.1.31
   H2O + 6-O-phosphono-D-glucono-1,5-lactone <-> H(+) + 6-phosphonatooxy-D-gluconate  (intracellular)
   Genes: BLNIAS_02539

10. ATP:D-Gluconate 6-phosphotransferase (MNXR2794_i), EC 2.7.1.12
   H(+) + 6-phosphonatooxy-D-gluconate + ADP <-> ATP + D-gluconate  (intracellular)
   Genes: BLNIAS_02794

11. D-glucose-6-phosphate:NADP+ 1-oxidoreductase (MNXR2456_i), EC 1.1.1.49
   H(+) + 6-O-phosphono-D-glucono-1,5-lactone + NADPH <-> NADP(+) + beta-D-glucose 6-phosphate(2-)  (intracellular)
   Genes: BLNIAS_02536

12. alpha-D-Glucose 6-phosphate ketol-isomerase (MNXR6501_i), EC 5.1.3.15, 5.3.1.9
   alpha-D-glucose 6-phosphate(2-) <-> beta-D-glucose 6-phosphate(2-)  (intracellular)
   Genes: BLNIAS_02315 or BLNIAS_02577

13. D-Fructose 6-phosphate:D-glyceraldehyde-3-phosphate glycolaldehyde transferase (MNXR35646_i), EC 2.2.1.1
   D-xylulose 5-phosphate(2-) + D-erythrose 4-phosphate(2-) <-> D-glyceraldehyde 3-phosphate + beta-D-fructofuranose 6-phosphate(2-)  (intracellular)
   Genes: BLNIAS_01365

14. sedoheptulose-7-phosphate:D-glyceraldehyde-3-phosphate glyceronetransferase (MNXR35645_i), EC 2.2.1.2
   D-erythrose 4-phosphate(2-) + beta-D-fructofuranose 6-phosphate(2-) <-> sedoheptulose 7-phosphate(2-) + D-glyceraldehyde 3-phosphate  (intracellular)
   Genes: BLNIAS_01362

15. alpha-D-Glucose 6-phosphate ketol-isomerase (MNXR35757_i), EC 5.3.1.9
   beta-D-fructofuranose 6-phosphate(2-) <-> alpha-D-glucose 6-phosphate(2-)  (intracellular)
   Genes: BLNIAS_02315

16. R02750 (MNXR34453_i), EC 2.7.1.15
   H(+) + 2-deoxy-D-ribofuranose 5-phosphate(2-) + ADP <-> ATP + Deoxyribose  (intracellular)
   Genes: BLNIAS_00639 or BLNIAS_01153